# Microbial metabolism in diverse environments - Burkholderia pseudomultivorans (part 3 of 3)
KEGG pathway bpsl01120
Organism: Burkholderia pseudomultivorans (Prokaryotes > Bacteria > Betaproteobacteria > Burkholderia)
Genes are placed on KEGG's reference pathway by orthology. The organism may not use every step.

Further reactions:
* 2,4,6/3,5-Pentahydroxycyclohexanone <=> 3D-3,5/4-Trihydroxycyclohexane-1,2-dione. 2,4,6/3,5-Pentahydroxycyclohexanone <=> 3D-3,5/4-Trihydroxycyclohexane-1,2-dione + H2O (R02782, EC 4.2.1.44). Catalysed by inosose dehydratase: WS57_25335, WS57_25375.
* 3D-3,5/4-Trihydroxycyclohexane-1,2-dione <=> 5-Deoxy-D-glucuronate. 3D-3,5/4-Trihydroxycyclohexane-1,2-dione + H2O <=> 5-Deoxy-D-glucuronate (R08603, EC 3.7.1.22). Catalysed by 3D-(3,5/4)-trihydroxycyclohexane-1,2-dione acylhydrolase (decyclizing): WS57_25340.
* 5-Deoxy-D-glucuronate <=> 2-Deoxy-5-keto-D-gluconic acid (R08503, EC 5.3.1.30). Catalysed by 5-deoxy-glucuronate isomerase: WS57_25330.
* 2-Deoxy-5-keto-D-gluconic acid <=> 2-Deoxy-5-keto-D-gluconic acid 6-phosphate. 2-Deoxy-5-keto-D-gluconic acid + ATP <=> 2-Deoxy-5-keto-D-gluconic acid 6-phosphate + ADP (R05661, EC 2.7.1.92). Catalysed by 5-dehydro-2-deoxygluconokinase: WS57_25345.
* Benzoyl phosphate <=> Benzoate. Benzoyl phosphate + H2O <=> Benzoate + Orthophosphate (R01421, EC 3.6.1.7). Catalysed by acylphosphatase: WS57_00735.
* Pyridoxamine <=> Pyridoxal. Pyridoxamine + H2O + Oxygen <=> Pyridoxal + Ammonia + Hydrogen peroxide (R01710, EC 1.4.3.5). Catalysed by pyridoxamine 5'-phosphate oxidase: WS57_11240, WS57_31625.
* Pyridoxine <=> Pyridoxal. Pyridoxine + Oxygen <=> Pyridoxal + Hydrogen peroxide (R01711, EC 1.4.3.5). Catalysed by pyridoxamine 5'-phosphate oxidase: WS57_11240, WS57_31625.
* L-Homoserine <=> O-Phospho-L-homoserine. ATP + L-Homoserine <=> ADP + O-Phospho-L-homoserine (R01771, EC 2.7.1.39). Catalysed by homoserine kinase type II: WS57_09570.
* O-Phospho-L-homoserine <=> L-Threonine. O-Phospho-L-homoserine + H2O <=> L-Threonine + Orthophosphate (R01466, EC 4.2.3.1). Catalysed by threonine synthase: WS57_27580.
* L-Threonine <=> Glycine. L-Threonine <=> Glycine + Acetaldehyde (R00751, EC 4.1.2.48). Catalysed by threonine aldolase: WS57_00990.
* L-Homoserine <=> L-Aspartate 4-semialdehyde. L-Homoserine + NAD+ <=> L-Aspartate 4-semialdehyde + NADH + H+ (R01773, EC 1.1.1.3). Catalysed by homoserine dehydrogenase: WS57_27585.
* L-Homoserine <=> L-Aspartate 4-semialdehyde. L-Homoserine + NADP+ <=> L-Aspartate 4-semialdehyde + NADPH + H+ (R01775, EC 1.1.1.3). Catalysed by homoserine dehydrogenase: WS57_27585.
* L-Homoserine <=> O-Succinyl-L-homoserine. Succinyl-CoA + L-Homoserine <=> CoA + O-Succinyl-L-homoserine (R01777, EC 2.3.1.46). Catalysed by homoserine O-acetyltransferase/O-succinyltransferase: metX (WS57_34315).
* Androstenedione <=> Androsta-1,4-diene-3,17-dione. Androstenedione + Acceptor <=> Androsta-1,4-diene-3,17-dione + Reduced acceptor (R09884, EC 1.3.99.4). Catalysed by 3-oxosteroid 1-dehydrogenase: WS57_05850.
* Androsta-1,4-diene-3,17-dione <=> 9alpha-Hydroxyandrosta-1,4-diene-3,17-dione. Androsta-1,4-diene-3,17-dione + 2 Reduced ferredoxin + 2 H+ + Oxygen <=> 9alpha-Hydroxyandrosta-1,4-diene-3,17-dione + 2 Oxidized ferredoxin + H2O (R09860, EC 1.14.15.30). Catalysed by 3-ketosteroid 9alpha-monooxygenase subunit A: WS57_06000, WS57_06445; 3-ketosteroid 9alpha-monooxygenase subunit B: WS57_05865.
* 3-Hydroxy-9,10-secoandrosta-1,3,5(10)-triene-9,17-dione <=> 3,4-Dihydroxy-9,10-secoandrosta-1,3,5(10)-triene-9,17-dione. 3-Hydroxy-9,10-secoandrosta-1,3,5(10)-triene-9,17-dione + Reduced FMN + Oxygen <=> 3,4-Dihydroxy-9,10-secoandrosta-1,3,5(10)-triene-9,17-dione + FMN + H2O (R09819, EC 1.14.14.12). Catalysed by 3-hydroxy-9,10-secoandrosta-1,3,5(10)-triene-9,17-dione monooxygenase: WS57_05845.
* 3,4-Dihydroxy-9,10-secoandrosta-1,3,5(10)-triene-9,17-dione <=> 3-Hydroxy-5,9,17-trioxo-4,5:9,10-disecoandrosta-1(10),2-dien-4-oate. 3,4-Dihydroxy-9,10-secoandrosta-1,3,5(10)-triene-9,17-dione + Oxygen <=> 3-Hydroxy-5,9,17-trioxo-4,5:9,10-disecoandrosta-1(10),2-dien-4-oate (R04597, EC 1.13.11.25). Catalysed by 3,4-dihydroxy-9,10-secoandrosta-1,3,5(10)-triene-9,17-dione 4,5-dioxygenase: WS57_05915.
* Links 3-Hydroxy-5,9,17-trioxo-4,5:9,10-disecoandrosta-1(10),2-dien-4-oate and 3-[(3aS,4S,7aS)-7a-Methyl-1,5-dioxo-octahydro-1H-inden-4-yl]propanoate. 3-Hydroxy-5,9,17-trioxo-4,5:9,10-disecoandrosta-1(10),2-dien-4-oate + H2O <=> 3-[(3aS,4S,7aS)-7a-Methyl-1,5-dioxo-octahydro-1H-inden-4-yl]propanoate + (2Z,4Z)-2-Hydroxyhexa-2,4-dienoate (R09883, EC 3.7.1.17). Catalysed by 4,5:9,10-diseco-3-hydroxy-5,9,17-trioxoandrosta-1(10),2-diene-4-oate hydrolase: WS57_06065.
* 3-[(3aS,4S,7aS)-7a-Methyl-1,5-dioxo-octahydro-1H-inden-4-yl]propanoate <=> 3-[(3aS,4S,7aS)-7a-Methyl-1,5-dioxo-octahydro-1H-inden-4-yl]propanoyl-CoA. ATP + 3-[(3aS,4S,7aS)-7a-Methyl-1,5-dioxo-octahydro-1H-inden-4-yl]propanoate + CoA <=> AMP + Diphosphate + 3-[(3aS,4S,7aS)-7a-Methyl-1,5-dioxo-octahydro-1H-inden-4-yl]propanoyl-CoA (R10769, EC 6.2.1.41). Catalysed by HIP---CoA ligase: WS57_05870.
* 3-[(3aS,4S,7aS)-7a-Methyl-1,5-dioxo-octahydro-1H-inden-4-yl]propanoyl-CoA <=> 3-[(3aS,4S,5R,7aS)-5-Hydroxy-7a-methyl-1-oxooctahydro-1H-inden-4-yl]propanoyl-CoA (R13475, EC 1.1.-.-). Catalysed by hydroxylacyl dehydrogenase: WS57_05975.
* 2,4-Diketo-3-deoxy-L-fuconate <=> (S)-Lactate. 2,4-Diketo-3-deoxy-L-fuconate + H2O <=> (S)-Lactate + Pyruvate (R10691, EC 3.7.1.26). Catalysed by 2,4-didehydro-3-deoxy-L-rhamnonate hydrolase: WS57_00870, WS57_14820.
* epsilon-Caprolactone <=> 6-Hydroxyhexanoic acid. epsilon-Caprolactone + H2O <=> 6-Hydroxyhexanoic acid (R03751, EC 3.1.1.17). Catalysed by gluconolactonase: WS57_12875.
* 4-Hydroxyphenylacetate <=> 3,4-Dihydroxyphenylacetate. 4-Hydroxyphenylacetate + Oxygen + NADH + H+ <=> 3,4-Dihydroxyphenylacetate + NAD+ + H2O (R02698, EC 1.14.14.9). Catalysed by 4-hydroxyphenylacetate 3-monooxygenase: WS57_10300; flavin reductase (NADH): WS57_10735, WS57_12535; anthranilate 3-monooxygenase (FAD) / 4-hydroxyphenylacetate 3-monooxygenase: WS57_14605.
* N-Succinyl-LL-2,6-diaminoheptanedioate <=> LL-2,6-Diaminoheptanedioate. N-Succinyl-LL-2,6-diaminoheptanedioate + H2O <=> Succinate + LL-2,6-Diaminoheptanedioate (R02734, EC 3.5.1.18). Catalysed by succinyl-diaminopimelate desuccinylase: WS57_28710.
* LL-2,6-Diaminoheptanedioate <=> meso-2,6-Diaminoheptanedioate (R02735, EC 5.1.1.7). Catalysed by diaminopimelate epimerase: WS57_34215.
* meso-2,6-Diaminoheptanedioate <=> L-Lysine. meso-2,6-Diaminoheptanedioate <=> L-Lysine + CO2 (R00451, EC 4.1.1.20). Catalysed by diaminopimelate decarboxylase: WS57_03810.
* 4-Hydroxy-3-methoxy-benzaldehyde <=> Vanillate. 4-Hydroxy-3-methoxy-benzaldehyde + NAD+ + H2O <=> Vanillate + NADH + H+ (R05699, EC 1.2.1.67). Catalysed by vanillin dehydrogenase: WS57_00305.
* Vanillate <=> 3,4-Dihydroxybenzoate. Vanillate + Oxygen + NADH + H+ <=> 3,4-Dihydroxybenzoate + NAD+ + H2O + Formaldehyde (R05274, EC 1.14.13.82). Catalysed by vanillate monooxygenase: WS57_01935; vanillate monooxygenase ferredoxin subunit: WS57_01930, WS57_16775.
* 2-Carboxy-2,5-dihydro-5-oxofuran-2-acetate <=> 3-Carboxy-cis,cis-muconate (R03307, EC 5.5.1.2). Catalysed by 3-carboxy-cis,cis-muconate cycloisomerase: WS57_12640.
* 2-Carboxy-2,5-dihydro-5-oxofuran-2-acetate <=> 2-Oxo-2,3-dihydrofuran-5-acetate. 2-Carboxy-2,5-dihydro-5-oxofuran-2-acetate <=> 2-Oxo-2,3-dihydrofuran-5-acetate + CO2 (R03470, EC 4.1.1.44). Catalysed by 4-carboxymuconolactone decarboxylase: WS57_00555, WS57_07970, WS57_10535, WS57_12630, WS57_25110, WS57_27530.
* 3-Hydroxy-3-(4-methylpent-3-en-1-yl)glutaryl-CoA <=> 7-Methyl-3-oxo-6-octenoyl-CoA. 3-Hydroxy-3-(4-methylpent-3-en-1-yl)glutaryl-CoA <=> 7-Methyl-3-oxo-6-octenoyl-CoA + Acetate (R08090, EC 4.1.3.4). Catalysed by hydroxymethylglutaryl-CoA lyase: WS57_33600.
* 7-Methyl-3-oxo-6-octenoyl-CoA <=> 5-Methylhex-4-enoyl-CoA + Acetyl-CoA. 7-Methyl-3-oxo-6-octenoyl-CoA + CoA <=> 5-Methylhex-4-enoyl-CoA + Acetyl-CoA (R08091, EC 2.3.1.16). Catalysed by acetyl-CoA acyltransferase: WS57_03660, WS57_05955, WS57_05985, WS57_27850, WS57_32345.
* (2E)-5-Methylhexa-2,4-dienoyl-CoA <=> 3-Hydroxy-5-methylhex-4-enoyl-CoA. (2E)-5-Methylhexa-2,4-dienoyl-CoA + H2O <=> 3-Hydroxy-5-methylhex-4-enoyl-CoA (R08093, EC 4.2.1.17). Catalysed by enoyl-CoA hydratase: WS57_20150.
* 5-Methyl-3-oxo-4-hexenoyl-CoA <=> 3-Methylcrotonyl-CoA. 5-Methyl-3-oxo-4-hexenoyl-CoA + CoA <=> 3-Methylcrotonyl-CoA + Acetyl-CoA (R08095, EC 2.3.1.16). Catalysed by acetyl-CoA acyltransferase: WS57_03660, WS57_05955, WS57_05985, WS57_27850, WS57_32345.
* 4-Hydroxyphenylglyoxylate <=> 4-Hydroxybenzaldehyde. 4-Hydroxyphenylglyoxylate <=> 4-Hydroxybenzaldehyde + CO2 (R02672, EC 4.1.1.7). Catalysed by benzoylformate decarboxylase: WS57_31695.
* 2-Chloromaleylacetate <=> 2-Maleylacetate. 2-Chloromaleylacetate + NADH <=> 2-Maleylacetate + NAD+ + Cl- (R05355, EC 1.3.1.32). Catalysed by maleylacetate reductase: WS57_19040.
* 2-Aminoethylphosphonate <=> Phosphonoacetaldehyde. 2-Aminoethylphosphonate + Pyruvate <=> Phosphonoacetaldehyde + L-Alanine (R04152, EC 2.6.1.37). Catalysed by 2-aminoethylphosphonate-pyruvate transaminase: WS57_01620, WS57_07800, WS57_34570.
* O-Phospho-L-serine <=> 3-Phosphonooxypyruvate. O-Phospho-L-serine + 2-Oxoglutarate <=> 3-Phosphonooxypyruvate + L-Glutamate (R04173, EC 2.6.1.52). Catalysed by phosphoserine aminotransferase: WS57_22760.
* 2,3,4,5-Tetrahydrodipicolinate <=> (2S,4S)-4-Hydroxy-2,3,4,5-tetrahydrodipicolinate. 2,3,4,5-Tetrahydrodipicolinate + NAD+ + H2O <=> (2S,4S)-4-Hydroxy-2,3,4,5-tetrahydrodipicolinate + NADH + H+ (R04198, EC 1.17.1.8). Catalysed by 4-hydroxy-tetrahydrodipicolinate reductase: WS57_20675.
* 2,3,4,5-Tetrahydrodipicolinate <=> (2S,4S)-4-Hydroxy-2,3,4,5-tetrahydrodipicolinate. 2,3,4,5-Tetrahydrodipicolinate + NADP+ + H2O <=> (2S,4S)-4-Hydroxy-2,3,4,5-tetrahydrodipicolinate + NADPH + H+ (R04199, EC 1.17.1.8). Catalysed by 4-hydroxy-tetrahydrodipicolinate reductase: WS57_20675.
* 3-Chloro-cis,cis-muconate <=> Protoanemonin. 3-Chloro-cis,cis-muconate <=> Protoanemonin + Hydrochloric acid + CO2 (R05390, EC 5.5.1.1). Catalysed by muconate cycloisomerase: WS57_00480, WS57_10025.
* Protoanemonin <=> cis-Acetylacrylate. Protoanemonin + H2O <=> cis-Acetylacrylate (R05510, EC 3.1.1.45). Catalysed by carboxymethylenebutenolidase: WS57_09530.
* 2-Bromomaleylacetate <=> 2-Maleylacetate. 2-Bromomaleylacetate + NADH + H+ <=> 2-Maleylacetate + NAD+ + Bromide (R07781, EC 1.3.1.32). Catalysed by maleylacetate reductase: WS57_19040.
* 2,3,4,5-Tetrahydrodipicolinate <=> N-Succinyl-2-L-amino-6-oxoheptanedioate. Succinyl-CoA + 2,3,4,5-Tetrahydrodipicolinate + H2O <=> CoA + N-Succinyl-2-L-amino-6-oxoheptanedioate (R04365, EC 2.3.1.117). Catalysed by 2,3,4,5-tetrahydropyridine-2,6-dicarboxylate N-succinyltransferase: WS57_28700.
* N-Succinyl-LL-2,6-diaminoheptanedioate <=> N-Succinyl-2-L-amino-6-oxoheptanedioate. N-Succinyl-LL-2,6-diaminoheptanedioate + 2-Oxoglutarate <=> N-Succinyl-2-L-amino-6-oxoheptanedioate + L-Glutamate (R04475, EC 2.6.1.17). Catalysed by acetylornithine/N-succinyldiaminopimelate aminotransferase: argD (WS57_31245); N-succinyldiaminopimelate aminotransferase: WS57_28695.
* 4-Carboxy-4-hydroxy-2-oxoadipate <=> (1E,3E)-4-Hydroxybuta-1,3-diene-1,2,4-tricarboxylate. 4-Carboxy-4-hydroxy-2-oxoadipate <=> (1E)-4-Oxobut-1-ene-1,2,4-tricarboxylate + H2O (R04478, EC 4.2.1.83). Catalysed by 4-oxalmesaconate hydratase: WS57_17840.
* cis-4-Carboxymethylenebut-2-en-4-olide <=> 2-Maleylacetate. cis-4-Carboxymethylenebut-2-en-4-olide + H2O <=> 2-Maleylacetate (R03893, EC 3.1.1.45). Catalysed by carboxymethylenebutenolidase: WS57_09530.
* 3-Sulfocatechol <=> 2-Hydroxymuconate. 3-Sulfocatechol + Oxygen + H2O <=> 2-Hydroxymuconate + Sulfite (R07795, EC 1.13.11.2). Catalysed by catechol 2,3-dioxygenase: WS57_12180.
* Ethanol <=> Acetaldehyde. Ethanol + 2 Ferricytochrome c <=> 2 Ferrocytochrome c + Acetaldehyde + 2 H+ (R05198, EC 1.1.2.8). Catalysed by alcohol dehydrogenase (cytochrome c): WS57_02270.
* Parathion <=> Paraoxon. Parathion + [Reduced NADPH---hemoprotein reductase] + Oxygen <=> Paraoxon + [Oxidized NADPH---hemoprotein reductase] + Sulfur + H2O (R05259, EC 1.14.14.1). Catalysed by cytochrome P450 / NADPH-cytochrome P450 reductase: WS57_03680.
* 2-Chloroethanol <=> Chloroacetaldehyde. 2-Chloroethanol + 2 Ferricytochrome c <=> Chloroacetaldehyde + 2 Ferrocytochrome c + 2 H+ (R05285, EC 1.1.2.8). Catalysed by alcohol dehydrogenase (cytochrome c): WS57_02270.
* Chloroacetaldehyde <=> Chloroacetic acid. Chloroacetaldehyde + NAD+ + H2O <=> Chloroacetic acid + NADH + H+ (R05286, EC 1.2.1.3). Catalysed by aldehyde dehydrogenase (NAD+): WS57_01120, WS57_03625, WS57_16830, WS57_16975, WS57_16995, WS57_17100, WS57_17605, WS57_19035, WS57_24950, WS57_27145, WS57_30830.
* Chloroacetic acid <=> Glycolate. Chloroacetic acid + H2O <=> Glycolate + Hydrochloric acid (R05287, EC 3.8.1.2, 3.8.1.3). Catalysed by 2-haloacid dehalogenase: WS57_08350, WS57_20005, WS57_24900, WS57_28805; haloacetate dehalogenase: WS57_33625.
* 4-Methylmuconolactone <=> 3-Methyl-cis,cis-hexadienedioate (R05300, EC 5.5.1.1). Catalysed by muconate cycloisomerase: WS57_00480, WS57_10025.
* trans-3-Chloro-2-propene-1-ol <=> trans-3-Chloroallyl aldehyde. trans-3-Chloro-2-propene-1-ol + NAD+ <=> trans-3-Chloroallyl aldehyde + NADH + H+ (R05233, EC 1.1.1.1). Catalysed by S-(hydroxymethyl)glutathione dehydrogenase / alcohol dehydrogenase: WS57_17350, WS57_31800; alcohol dehydrogenase, propanol-preferring: WS57_06260, WS57_06645, WS57_24520, WS57_24845, WS57_27160.
* trans-3-Chloroallyl aldehyde <=> trans-3-Chloroacrylic acid. trans-3-Chloroallyl aldehyde + H2O <=> trans-3-Chloroacrylic acid + 2 H+ (R05237, EC 1.2.1.3). Catalysed by aldehyde dehydrogenase (NAD+): WS57_01120, WS57_03625, WS57_16830, WS57_16975, WS57_16995, WS57_17100, WS57_17605, WS57_19035, WS57_24950, WS57_27145, WS57_30830.
* cis-3-Chloro-2-propene-1-ol <=> cis-3-Chloroallyl aldehyde. cis-3-Chloro-2-propene-1-ol + NAD+ <=> cis-3-Chloroallyl aldehyde + NADH + H+ (R05234, EC 1.1.1.1). Catalysed by S-(hydroxymethyl)glutathione dehydrogenase / alcohol dehydrogenase: WS57_17350, WS57_31800; alcohol dehydrogenase, propanol-preferring: WS57_06260, WS57_06645, WS57_24520, WS57_24845, WS57_27160.
* cis-3-Chloroallyl aldehyde <=> cis-3-Chloroacrylic acid. cis-3-Chloroallyl aldehyde + H2O <=> cis-3-Chloroacrylic acid + 2 H+ (R05238, EC 1.2.1.3). Catalysed by aldehyde dehydrogenase (NAD+): WS57_01120, WS57_03625, WS57_16830, WS57_16975, WS57_16995, WS57_17100, WS57_17605, WS57_19035, WS57_24950, WS57_27145, WS57_30830.
* 2,4-Dichlorophenol <=> 3,5-Dichlorocatechol. 2,4-Dichlorophenol + Oxygen + NADPH + H+ <=> 3,5-Dichlorocatechol + NADP+ + H2O (R03997, EC 1.14.13.20). Catalysed by 2,4-dichlorophenol 6-monooxygenase: WS57_14635.
* 3-Vinylcatechol <=> 2-Hydroxy-6-oxoocta-2,4,7-trienoate. 3-Vinylcatechol + Oxygen <=> 2-Hydroxy-6-oxoocta-2,4,7-trienoate (R05404, EC 1.13.11.2). Catalysed by catechol 2,3-dioxygenase: WS57_12180.
* 2-Hydroxy-6-oxoocta-2,4,7-trienoate <=> 2-Hydroxy-2,4-pentadienoate + Acrylic acid. 2-Hydroxy-6-oxoocta-2,4,7-trienoate + H2O <=> 2-Hydroxy-2,4-pentadienoate + Acrylic acid (R05362, EC 3.7.1.9). Catalysed by 2-hydroxymuconate-semialdehyde hydrolase: WS57_12140.
* Phenylacetaldehyde <=> Phenylacetic acid. Phenylacetaldehyde + NAD+ + H2O <=> Phenylacetic acid + NADH + H+ (R02536, EC 1.2.1.39). Catalysed by phenylacetaldehyde dehydrogenase: WS57_02740, WS57_04335, WS57_10405, WS57_14285, WS57_17655.
* Benzoylacetyl-CoA <=> Benzoyl-CoA. Benzoylacetyl-CoA + CoA <=> Benzoyl-CoA + Acetyl-CoA (R05506, EC 2.3.1.16). Catalysed by acetyl-CoA acyltransferase: WS57_03660, WS57_05955, WS57_05985, WS57_27850, WS57_32345.
* 3-(2,3-Dihydroxyphenyl)propanoate <=> 2-Hydroxy-6-oxonona-2,4-diene-1,9-dioate. 3-(2,3-Dihydroxyphenyl)propanoate + Oxygen <=> 2-Hydroxy-6-oxonona-2,4-diene-1,9-dioate (R04376, EC 1.13.11.16). Catalysed by 2,3-dihydroxyphenylpropionate 1,2-dioxygenase: mhpB.
* 3-(3-Hydroxyphenyl)propanoic acid <=> 3-(2,3-Dihydroxyphenyl)propanoate. 3-(3-Hydroxyphenyl)propanoic acid + Oxygen + NADH + H+ <=> 3-(2,3-Dihydroxyphenyl)propanoate + H2O + NAD+ (R06786, EC 1.14.13.127). Catalysed by 3-(3-hydroxy-phenyl)propionate hydroxylase: WS57_02980, WS57_12795, WS57_21495, WS57_22605.
* Phenylpropanoate <=> cis-3-(Carboxy-ethyl)-3,5-cyclo-hexadiene-1,2-diol. Phenylpropanoate + Oxygen + NADH + H+ <=> cis-3-(Carboxy-ethyl)-3,5-cyclo-hexadiene-1,2-diol + NAD+ (R06782, EC 1.14.12.19). Catalysed by 3-phenylpropionate/trans-cinnamate dioxygenase ferredoxin reductase component: WS57_04795; 3-phenylpropionate/trans-cinnamate dioxygenase ferredoxin component: WS57_04735.
* 4-Chlorophenol <=> 4-Chlorocatechol. 4-Chlorophenol + Oxygen + NADPH + H+ <=> 4-Chlorocatechol + NADP+ + H2O (R05441, EC 1.14.13.20). Catalysed by 2,4-dichlorophenol 6-monooxygenase: WS57_14635.
* 4-Chlorocatechol <=> 3-Chloro-cis,cis-muconate. 4-Chlorocatechol + Oxygen <=> 3-Chloro-cis,cis-muconate (R04258, EC 1.13.11.1). Catalysed by catechol 1,2-dioxygenase: WS57_00490, WS57_10030.
* 4-Chlorocatechol <=> 5-Chloro-2-hydroxymuconic semialdehyde. 4-Chlorocatechol + Oxygen <=> 5-Chloro-2-hydroxymuconic semialdehyde (R05406, EC 1.13.11.2). Catalysed by catechol 2,3-dioxygenase: WS57_12180.
* cis-2-Chloro-4-carboxymethylenebut-2-en-1,4-olide <=> 2-Chloromaleylacetate. cis-2-Chloro-4-carboxymethylenebut-2-en-1,4-olide + H2O <=> 2-Chloromaleylacetate (R05511, EC 3.1.1.45). Catalysed by carboxymethylenebutenolidase: WS57_09530.
* trans-4-Carboxymethylenebut-2-en-4-olide <=> 2-Maleylacetate. trans-4-Carboxymethylenebut-2-en-4-olide + H2O <=> 2-Maleylacetate (R06838, EC 3.1.1.45). Catalysed by carboxymethylenebutenolidase: WS57_09530.
* Urea-1-carboxylate <=> CO2. Urea-1-carboxylate + H2O <=> 2 CO2 + 2 Ammonia (R00005, EC 3.5.1.54). Catalysed by allophanate hydrolase: WS57_06395.
* Ferulate <=> Feruloyl-CoA. Ferulate + CoA + ATP <=> Feruloyl-CoA + Products of ATP breakdown (R05744, EC 6.2.1.34). Catalysed by trans-feruloyl-CoA synthase: WS57_00310.
* N-Cyclohexylformamide <=> Cyclohexyl isocyanide. N-Cyclohexylformamide <=> Cyclohexyl isocyanide + H2O (R05771, EC 4.2.1.103). Catalysed by cyclohexyl-isocyanide hydratase: WS57_32075.
* 2,5-Dichloro-carboxymethylenebut-2-en-4-olide <=> 2,5-Dichloro-4-oxohex-2-enedioate. 2,5-Dichloro-carboxymethylenebut-2-en-4-olide + H2O <=> 2,5-Dichloro-4-oxohex-2-enedioate (R06835, EC 3.1.1.45). Catalysed by carboxymethylenebutenolidase: WS57_09530.
* 2,5-Dichloro-4-oxohex-2-enedioate <=> 2-Chloro-3-oxoadipate. 2,5-Dichloro-4-oxohex-2-enedioate + 2 NADH + 2 H+ <=> 2-Chloro-3-oxoadipate + Hydrochloric acid + 2 NAD+ (R06848, EC 1.3.1.32). Catalysed by maleylacetate reductase: WS57_19040.
* 4-Hydroxyphenacyl alcohol <=> 4-Hydroxybenzoate. 4-Hydroxyphenacyl alcohol + Oxygen <=> 4-Hydroxybenzoate + Formate (R01305, EC 1.13.11.41). Catalysed by 2,4'-dihydroxyacetophenone dioxygenase: WS57_06910, WS57_12730, WS57_12825, WS57_24990.
* 1-Hydroxymethylnaphthalene <=> 1-Naphthaldehyde. 1-Hydroxymethylnaphthalene + NAD+ <=> 1-Naphthaldehyde + NADH + H+ (R06917, EC 1.1.1.1). Catalysed by S-(hydroxymethyl)glutathione dehydrogenase / alcohol dehydrogenase: WS57_17350, WS57_31800; alcohol dehydrogenase, propanol-preferring: WS57_06260, WS57_06645, WS57_24520, WS57_24845, WS57_27160.
* (2-Naphthyl)methanol <=> 2-Naphthaldehyde. (2-Naphthyl)methanol + NAD+ <=> 2-Naphthaldehyde + NADH + H+ (R06927, EC 1.1.1.1). Catalysed by S-(hydroxymethyl)glutathione dehydrogenase / alcohol dehydrogenase: WS57_17350, WS57_31800; alcohol dehydrogenase, propanol-preferring: WS57_06260, WS57_06645, WS57_24520, WS57_24845, WS57_27160.
* 2-Phenylacetamide <=> Phenylacetic acid. 2-Phenylacetamide + H2O <=> Phenylacetic acid + Ammonia (R02540, EC 3.5.1.4). Catalysed by amidase: WS57_04845, amiE, WS57_10720, WS57_13915.
* Phenylacetonitrile <=> Phenylacetic acid. Phenylacetonitrile + 2 H2O <=> Phenylacetic acid + Ammonia (R07855, EC 3.5.5.1). Catalysed by nitrilase: WS57_20950.
* alpha-Oxo-benzeneacetic acid <=> Benzaldehyde. alpha-Oxo-benzeneacetic acid <=> Benzaldehyde + CO2 (R01764, EC 4.1.1.7). Catalysed by benzoylformate decarboxylase: WS57_31695.
* Thiobenzamide <=> Thiobenzamide S-oxide. Thiobenzamide + Oxygen + NADPH + H+ <=> Thiobenzamide S-oxide + NADP+ + H2O (R07836, EC 1.14.13.-). Catalysed by monooxygenase: WS57_03210, WS57_03580, WS57_10515.
* Thiobenzamide S-oxide <=> Thiobenzamide S,S-dioxide. Thiobenzamide S-oxide + NADPH + H+ + Oxygen <=> Thiobenzamide S,S-dioxide + NADP+ + H2O (R07837, EC 1.14.13.-). Catalysed by monooxygenase: WS57_03210, WS57_03580, WS57_10515.
* Benzonitrile <=> Benzoate. Benzonitrile + 2 H2O <=> Benzoate + Ammonia (R05591, EC 3.5.5.1). Catalysed by nitrilase: WS57_20950.
* Benzamide <=> Benzoate. Benzamide + H2O <=> Benzoate + Ammonia (R05590, EC 3.5.1.4). Catalysed by amidase: WS57_04845, amiE, WS57_10720, WS57_13915.
* Trinitrotoluene <=> 4-Hydroxylamino-2,6-dinitrotoluene. Trinitrotoluene + 2 NADPH + 2 H+ <=> 4-Hydroxylamino-2,6-dinitrotoluene + 2 NADP+ + H2O (R08014, EC 1.-.-.-). Catalysed by N-ethylmaleimide reductase: WS57_01210, WS57_18215.
* Trinitrotoluene <=> 4-Hydroxylamino-2,6-dinitrotoluene. Trinitrotoluene + 2 NADH + 2 H+ <=> 4-Hydroxylamino-2,6-dinitrotoluene + 2 NAD+ + H2O (R08017, EC 1.-.-.-). Catalysed by N-ethylmaleimide reductase: WS57_01210, WS57_18215.
* Trinitrotoluene <=> 2-Hydroxylamino-4,6-dinitrotoluene. Trinitrotoluene + 2 NADH + 2 H+ <=> 2-Hydroxylamino-4,6-dinitrotoluene + 2 NAD+ + H2O (R08042, EC 1.-.-.-). Catalysed by N-ethylmaleimide reductase: WS57_01210, WS57_18215.
* 2-Fluorobenzoate <=> 2-Fluorocyclohexadiene-cis,cis-1,2-diol-1-carboxylate. 2-Fluorobenzoate + NADH + H+ + Oxygen <=> 2-Fluorocyclohexadiene-cis,cis-1,2-diol-1-carboxylate + NAD+ (R08100, EC 1.14.12.10). Catalysed by benzoate/toluate 1,2-dioxygenase subunit alpha: WS57_00495; benzoate/toluate 1,2-dioxygenase subunit beta: WS57_00500; benzoate/toluate 1,2-dioxygenase reductase component: WS57_00505.
* 2-Fluorobenzoate <=> 6-Fluorocyclohexadiene-cis,cis-1,2-diol-1-carboxylate. 2-Fluorobenzoate + NADH + H+ + Oxygen <=> 6-Fluorocyclohexadiene-cis,cis-1,2-diol-1-carboxylate + NAD+ (R08101, EC 1.14.12.10). Catalysed by benzoate/toluate 1,2-dioxygenase subunit alpha: WS57_00495; benzoate/toluate 1,2-dioxygenase subunit beta: WS57_00500; benzoate/toluate 1,2-dioxygenase reductase component: WS57_00505.
* 3-Fluorocatechol <=> 2-Fluoro-cis,cis-muconate. 3-Fluorocatechol + Oxygen <=> 2-Fluoro-cis,cis-muconate (R08114, EC 1.13.11.1). Catalysed by catechol 1,2-dioxygenase: WS57_00490, WS57_10030.
* 5-Fluoromuconolactone <=> 2-Maleylacetate. 5-Fluoromuconolactone + H2O <=> 2-Maleylacetate + Hydrofluoric acid (R08120, EC 3.1.1.45). Catalysed by carboxymethylenebutenolidase: WS57_09530.
* 4-Fluorocatechol <=> 3-Fluoro-cis,cis-muconate. 4-Fluorocatechol + Oxygen <=> 3-Fluoro-cis,cis-muconate (R08115, EC 1.13.11.1). Catalysed by catechol 1,2-dioxygenase: WS57_00490, WS57_10030.
* 3-Fluoro-cis,cis-muconate <=> 4-Fluoromuconolactone (R08116, EC 5.5.1.1). Catalysed by muconate cycloisomerase: WS57_00480, WS57_10025.
* 4-Fluoromuconolactone <=> 2-Maleylacetate. 4-Fluoromuconolactone + H2O <=> 2-Maleylacetate + Hydrofluoric acid (R08121, EC 3.1.1.45). Catalysed by carboxymethylenebutenolidase: WS57_09530.
* 3-Fluorobenzoate <=> 3-Fluorocyclohexadiene-cis,cis-1,2-diol-1-carboxylate. 3-Fluorobenzoate + NADH + Oxygen + H+ <=> 3-Fluorocyclohexadiene-cis,cis-1,2-diol-1-carboxylate + NAD+ (R08108, EC 1.14.12.10). Catalysed by benzoate/toluate 1,2-dioxygenase subunit alpha: WS57_00495; benzoate/toluate 1,2-dioxygenase subunit beta: WS57_00500; benzoate/toluate 1,2-dioxygenase reductase component: WS57_00505.
* 3-Fluorocyclohexadiene-cis,cis-1,2-diol-1-carboxylate <=> 3-Fluorocatechol. 3-Fluorocyclohexadiene-cis,cis-1,2-diol-1-carboxylate + NAD+ <=> 3-Fluorocatechol + NADH + CO2 + H+ (R08111, EC 1.3.1.25). Catalysed by dihydroxycyclohexadiene carboxylate dehydrogenase: benD.
* 3-Fluorobenzoate <=> 5-Fluorocyclohexadiene-cis,cis-1,2-diol-1-carboxylate. 3-Fluorobenzoate + NADH + H+ + Oxygen <=> 5-Fluorocyclohexadiene-cis,cis-1,2-diol-1-carboxylate + NAD+ (R08109, EC 1.14.12.10). Catalysed by benzoate/toluate 1,2-dioxygenase subunit alpha: WS57_00495; benzoate/toluate 1,2-dioxygenase subunit beta: WS57_00500; benzoate/toluate 1,2-dioxygenase reductase component: WS57_00505.
* 5-Fluorocyclohexadiene-cis,cis-1,2-diol-1-carboxylate <=> 4-Fluorocatechol. 5-Fluorocyclohexadiene-cis,cis-1,2-diol-1-carboxylate + NAD+ <=> 4-Fluorocatechol + NADH + CO2 + H+ (R08112, EC 1.3.1.25). Catalysed by dihydroxycyclohexadiene carboxylate dehydrogenase: benD.
* 4-Fluorobenzoate <=> 4-Fluorocyclohexadiene-cis,cis-1,2-diol-1-carboxylate. 4-Fluorobenzoate + NADH + H+ + Oxygen <=> 4-Fluorocyclohexadiene-cis,cis-1,2-diol-1-carboxylate + NAD+ (R08110, EC 1.14.12.10). Catalysed by benzoate/toluate 1,2-dioxygenase subunit alpha: WS57_00495; benzoate/toluate 1,2-dioxygenase subunit beta: WS57_00500; benzoate/toluate 1,2-dioxygenase reductase component: WS57_00505.
* 4-Fluorocyclohexadiene-cis,cis-1,2-diol-1-carboxylate <=> 4-Fluorocatechol. 4-Fluorocyclohexadiene-cis,cis-1,2-diol-1-carboxylate + NAD+ <=> 4-Fluorocatechol + NADH + CO2 + H+ (R08113, EC 1.3.1.25). Catalysed by dihydroxycyclohexadiene carboxylate dehydrogenase: benD.
* L-Fucono-1,5-lactone <=> L-Fuconate. L-Fucono-1,5-lactone + H2O <=> L-Fuconate (R10689, EC 3.1.1.120). Catalysed by L-fucono-1,5-lactonase: WS57_14850.
* L-Fuconate <=> 2-Dehydro-3-deoxy-L-fuconate. L-Fuconate <=> 2-Dehydro-3-deoxy-L-fuconate + H2O (R03688, EC 4.2.1.68). Catalysed by L-fuconate dehydratase: WS57_14825.
* 2-Dehydro-3-deoxy-L-fuconate <=> 2,4-Diketo-3-deoxy-L-fuconate. 2-Dehydro-3-deoxy-L-fuconate + NAD+ <=> 2,4-Diketo-3-deoxy-L-fuconate + NADH + H+ (R10690, EC 1.1.1.434). Catalysed by 2-dehydro-3-deoxy-L-fuconate 4-dehydrogenase: WS57_14815.
* Tetrachlorocatechol <=> Tetrachloro-cis,cis-muconate. Tetrachlorocatechol + Oxygen <=> Tetrachloro-cis,cis-muconate (R09134, EC 1.13.11.1). Catalysed by catechol 1,2-dioxygenase: WS57_00490, WS57_10030.
* 2,3,5-Trichlorodienelactone <=> 2,3,5-Trichloromaleylacetate. 2,3,5-Trichlorodienelactone + H2O <=> 2,3,5-Trichloromaleylacetate (R09136, EC 3.1.1.45). Catalysed by carboxymethylenebutenolidase: WS57_09530.
* 2,3,5-Trichloromaleylacetate <=> 2,4-Dichloro-3-oxoadipate. 2,3,5-Trichloromaleylacetate + 2 NADH + 2 H+ <=> 2,4-Dichloro-3-oxoadipate + 2 NAD+ + Hydrochloric acid (R09137, EC 1.3.1.32). Catalysed by maleylacetate reductase: WS57_19040.
* 2,3,5-Trichloromaleylacetate <=> 2,4-Dichloro-3-oxoadipate. 2,3,5-Trichloromaleylacetate + 2 NADPH + 2 H+ <=> 2,4-Dichloro-3-oxoadipate + 2 NADP+ + Hydrochloric acid (R09138, EC 1.3.1.32). Catalysed by maleylacetate reductase: WS57_19040.
* 3-Chloro-2-methyldienelactone <=> 3-Chloro-2-methylmaleylacetate. 3-Chloro-2-methyldienelactone + H2O <=> 3-Chloro-2-methylmaleylacetate (R09220, EC 3.1.1.45). Catalysed by carboxymethylenebutenolidase: WS57_09530.
* 2-Chloro-5-methyl-cis-dienelactone <=> 2-Chloro-5-methylmaleylacetate. 2-Chloro-5-methyl-cis-dienelactone + H2O <=> 2-Chloro-5-methylmaleylacetate (R09222, EC 3.1.1.45). Catalysed by carboxymethylenebutenolidase: WS57_09530.
* 2-Chloro-5-methylmaleylacetate <=> 5-Methylmaleylacetate. 2-Chloro-5-methylmaleylacetate + NADH + H+ <=> 5-Methylmaleylacetate + NAD+ + Hydrochloric acid (R09223, EC 1.3.1.32). Catalysed by maleylacetate reductase: WS57_19040.
* 5-Methylmaleylacetate <=> 2-Methyl-3-oxoadipate. 5-Methylmaleylacetate + NADH + H+ <=> 2-Methyl-3-oxoadipate + NAD+ (R09224, EC 1.3.1.32). Catalysed by maleylacetate reductase: WS57_19040.
* Gallate <=> (1E)-4-Oxobut-1-ene-1,2,4-tricarboxylate. Gallate + Oxygen <=> (1E)-4-Oxobut-1-ene-1,2,4-tricarboxylate (R09565, EC 1.13.11.57). Catalysed by gallate dioxygenase: WS57_17850.
* 1D-chiro-Inositol <=> 1-Keto-D-chiro-inositol. 1D-chiro-Inositol + NAD+ <=> 1-Keto-D-chiro-inositol + NADH + H+ (R09951, EC 1.1.1.369). Catalysed by myo-inositol 2-dehydrogenase / D-chiro-inositol 1-dehydrogenase: WS57_25370.
* 5-Androstene-3,17-dione <=> Androstenedione (R09955, EC 5.3.3.1). Catalysed by steroid Delta-isomerase: WS57_00690.
* Methanesulfonic acid <=> Sulfite. Methanesulfonic acid + Reduced FMN + Oxygen <=> FMN + Sulfite + H2O + Formaldehyde (R10206, EC 1.14.14.34, 1.14.14.5). Catalysed by FMN reductase: WS57_02030, WS57_18440; alkanesulfonate monooxygenase: WS57_06285, WS57_07130, WS57_11110, WS57_26330.
* beta-L-Fucopyranose <=> L-Fucono-1,5-lactone. beta-L-Fucopyranose + NADP+ <=> L-Fucono-1,5-lactone + NADPH + H+ (R13105, EC 1.1.1.435). Catalysed by L-fucose dehydrogenase: WS57_14830.
* 3,24-Dioxocholest-4-en-26-oyl-CoA <=> 3-Oxochol-4-en-24-oyl-CoA. 3,24-Dioxocholest-4-en-26-oyl-CoA + CoA <=> 3-Oxochol-4-en-24-oyl-CoA + Propanoyl-CoA (R13467, EC 2.3.1.16). Catalysed by acetyl-CoA acyltransferase: WS57_03660, WS57_05955, WS57_05985, WS57_27850, WS57_32345.
* 3,22-Dioxochol-4-en-24-oyl-CoA <=> 3-Oxopregnene-20-carboxyl-CoA. 3,22-Dioxochol-4-en-24-oyl-CoA + CoA <=> 3-Oxopregnene-20-carboxyl-CoA + Acetyl-CoA (R13471, EC 2.3.1.16). Catalysed by acetyl-CoA acyltransferase: WS57_03660, WS57_05955, WS57_05985, WS57_27850, WS57_32345.
* (2E)-3-[(3aS,4S,5R,7aS)-5-Hydroxy-7a-methyl-1-oxooctahydro-1H-inden-4-yl]prop-2-enoyl-CoA <=> 3-[(3aS,4S,5R,7aS)-5-Hydroxy-7a-methyl-1-oxooctahydro-1H-inden-4-yl]-3-hydroxypropanoyl-CoA. (2E)-3-[(3aS,4S,5R,7aS)-5-Hydroxy-7a-methyl-1-oxooctahydro-1H-inden-4-yl]prop-2-enoyl-CoA + H2O <=> 3-[(3aS,4S,5R,7aS)-5-Hydroxy-7a-methyl-1-oxooctahydro-1H-inden-4-yl]-3-hydroxypropanoyl-CoA (R13477, EC 4.2.1.-). Catalysed by enoyl-CoA hydratase: WS57_05980.
* 3-[(3aS,4S,5R,7aS)-5-Hydroxy-7a-methyl-1-oxooctahydro-1H-inden-4-yl]-3-oxopropanoyl-CoA <=> (3aS,4S,5R,7aS)-5-Hydroxy-7a-methyl-1-oxooctahydro-1H-indene-4-carboxyl-CoA + Acetyl-CoA. 3-[(3aS,4S,5R,7aS)-5-Hydroxy-7a-methyl-1-oxooctahydro-1H-inden-4-yl]-3-oxopropanoyl-CoA + CoA <=> (3aS,4S,5R,7aS)-5-Hydroxy-7a-methyl-1-oxooctahydro-1H-indene-4-carboxyl-CoA + Acetyl-CoA (R13479, EC 2.3.1.16). Catalysed by acetyl-CoA acyltransferase: WS57_03660, WS57_05955, WS57_05985, WS57_27850, WS57_32345.
* (3aS,4S,5R,7aS)-5-Hydroxy-7a-methyl-1-oxooctahydro-1H-indene-4-carboxyl-CoA <=> (7aS)-7a-Methyl-1,5-dioxo-2,3,5,6,7,7a-hexahydro-1H-indene-4-carboxyl-CoA (R13480). Catalysed by hydroxylacyl dehydrogenase: WS57_05975; acyl-CoA dehydrogenase: WS57_05935.
* (3R)-2-(2-carboxyethyl)-3-methyl-6-oxocyclohex-1-ene-1-carboxyl-CoA <=> 9-Carboxy-6-methyl-3,7-dioxononanoyl-CoA. (3R)-2-(2-carboxyethyl)-3-methyl-6-oxocyclohex-1-ene-1-carboxyl-CoA + H2O <=> 9-Carboxy-6-methyl-3,7-dioxononanoyl-CoA (R13482, EC 4.1.-.-). Catalysed by COCHEA-CoA hydrolase alpha subunit: WS57_05920; COCHEA-CoA hydrolase beta subunit: WS57_05925.
* 9-Carboxy-6-methyl-3,7-dioxononanoyl-CoA <=> 7-Carboxy-4-methyl-5-oxoheptanoyl-CoA. 9-Carboxy-6-methyl-3,7-dioxononanoyl-CoA + CoA <=> 7-Carboxy-4-methyl-5-oxoheptanoyl-CoA + Acetyl-CoA (R13483, EC 2.3.1.16). Catalysed by acetyl-CoA acyltransferase: WS57_03660, WS57_05955, WS57_05985, WS57_27850, WS57_32345.
* 4-Nitrobenzoate <=> 4-Hydroxylaminobenzoate. 4-Nitrobenzoate + 2 NADPH + 2 H+ <=> 4-Hydroxylaminobenzoate + 2 NADP+ + H2O (R13557, EC 1.7.1.-). Catalysed by 4-nitrobenzoate reductase: WS57_34045.
* Guanidine <=> Carboxyguanidine. ATP + Guanidine + HCO3- <=> ADP + Orthophosphate + Carboxyguanidine (R13626, EC 6.3.4.26). Catalysed by urea/guanidine carboxylase: WS57_06390.
* Carboxyguanidine <=> Urea-1-carboxylate. Carboxyguanidine + H2O <=> Urea-1-carboxylate + Ammonia (R13628, EC 3.5.1.140). Catalysed by carboxyguanidine deiminase: WS57_06380; carboxyguanidine deiminase: WS57_06385.

Other genes on the map:
* WS57_00910: CoA-transferase [K01796; EC 5.1.99.4]
* WS57_16755: carnitine dehydratase [K01796; EC 5.1.99.4]
* WS57_16910: carnitine dehydratase [K01796; EC 5.1.99.4]
* WS57_34870: carnitine dehydratase [K01796; EC 5.1.99.4]
* WS57_01570: ribose ABC transporter [K02431; EC 5.1.3.29]
* WS57_29190: 2Fe-2S ferredoxin [K04755]
* WS57_18435: dimethyl sulfone monooxygenase SfnG [K17228; EC 1.14.14.35]
* WS57_00300: p-hydroxycinnamoyl CoA hydratase/lyase [K18383; EC 4.1.2.61]
* WS57_05965: acyl-CoA dehydrogenase [K28221; EC 1.3.99.-]
* WS57_05970: acyl-CoA dehydrogenase [K28222; EC 1.3.99.-]
* WS57_05960: short-chain dehydrogenase [K28225; EC 1.1.-.-]
* WS57_05940: enoyl-CoA hydratase [K28227; EC 4.1.-.-]
* WS57_05945: acyl-CoA dehydrogenase [K28230; EC 1.3.99.-]
* WS57_05950: acyl-CoA dehydrogenase [K28231; EC 1.3.99.-]
* WS57_05930: enoyl-CoA hydratase [K28232; EC 4.2.1.-]

Modules complete in this genome:
* Pentose phosphate pathway (Pentose phosphate cycle) (M00004)
* Pentose phosphate pathway, oxidative phase, glucose-6P => ribulose-5P (M00006)
* Pentose phosphate pathway, non-oxidative phase, fructose-6P => ribose-5P (M00007)
* Entner-Doudoroff pathway, glucose-6P => glyceraldehyde-3P + pyruvate (M00008)
* Assimilatory sulfate reduction, sulfate => H2S (M00176)
* Homoprotocatechuate degradation, homoprotocatechuate => 2-oxohept-3-enedioate (M00533)
* Trans-cinnamate degradation, trans-cinnamate => acetyl-CoA (M00545)
* Benzene degradation, benzene => catechol (M00548)
* Dissimilatory nitrate reduction, nitrate => ammonia (M00530)
* Benzoate degradation, benzoate => catechol / methylbenzoate => methylcatechol (M00551)
* Nicotinate degradation, nicotinate => fumarate (M00622)
* Anthranilate degradation, anthranilate => catechol (M00637)
* Catechol ortho-cleavage, catechol => 3-oxoadipate (M00568)
* Catechol meta-cleavage, catechol => acetyl-CoA / 4-methylcatechol => propanoyl-CoA (M00569)
* Phosphate acetyltransferase-acetate kinase pathway, acetyl-CoA => acetate (M00579)
* CAM (Crassulacean acid metabolism), dark (M00168)
* Ectoine degradation, ectoine => aspartate (M00919)
* Methylcitrate cycle (M00982)
